SRR22360833_bin.19 (ParkinsonLab/Chicken_microbiome): pyrimidine deoxyribonucleotides dephosphorylation
Organism: an organism or community that the file does not name
15 reactions and 1 gene.

1. NAD+ phosphohydrolase (rxn00076_c0), EC 3.6.1.23, 3.6.1.9, 3.6.1.19
   H2O + NAD → 2 H+ + AMP + Nicotinamide ribonucleotide  (cytosol)
   Genes: k141_41842_255_779

2. FAD nucleotidohydrolase (rxn00121_c0), EC 3.6.1.23, 3.6.1.9, 3.6.1.19
   H2O + FAD → 2 H+ + AMP + FMN  (cytosol)
   Genes: k141_41842_255_779

3. UDP-glucose glucophosphohydrolase (rxn00212_c0), EC 3.6.1.23, 3.6.1.9, 3.6.1.19
   H2O + UDP-glucose → 2 H+ + UMP + Glucose-1-phosphate  (cytosol)
   Genes: k141_41842_255_779

4. GTP diphosphohydrolase (diphosphate-forming) (rxn00301_c0), EC 3.6.1.23, 3.6.1.9, 3.6.1.19
   H2O + GTP → 2 H+ + PPi + GMP  (cytosol)
   Genes: k141_41842_255_779

5. 3'-phosphoadenylyl-sulfate sulfohydrolase (rxn00359_c0), EC 3.6.1.23, 3.6.1.9, 3.6.1.19
   H2O + 3-phosphoadenylylsulfate → 2 H+ + Adenosine 3-5-bisphosphate + Sulfate  (cytosol)
   Genes: k141_41842_255_779

6. Uridine triphosphate pyrophosphohydrolase (rxn00463_c0), EC 3.6.1.23, 3.6.1.9, 3.6.1.19
   H2O + UTP → 2 H+ + PPi + UMP  (cytosol)
   Genes: k141_41842_255_779

7. Inosine 5'-triphosphate pyrophosphohydrolase (rxn00514_c0), EC 3.6.1.23, 3.6.1.9, 3.6.1.19
   H2O + ITP → 2 H+ + PPi + IMP  (cytosol)
   Genes: k141_41842_255_779

8. 2'-Deoxyguanosine 5'-triphosphate diphosphohydrolase (rxn01351_c0), EC 3.6.1.23, 3.6.1.9, 3.6.1.19
   H2O + dGTP → 2 H+ + PPi + dGMP  (cytosol)
   Genes: k141_41842_255_779

9. dUTP nucleotidohydrolase (rxn01519_c0), EC 3.6.1.23, 3.6.1.9, 3.6.1.19
   H2O + dUTP → 2 H+ + PPi + dUMP  (cytosol)
   Genes: k141_41842_255_779

10. XTP pyrophosphohydrolase (rxn01962_c0), EC 3.6.1.23, 3.6.1.9, 3.6.1.19
   H2O + XTP → 2 H+ + PPi + XMP  (cytosol)
   Genes: k141_41842_255_779

11. Deamino-NAD+ nucleotidohydrolase (rxn02154_c0), EC 3.6.1.23, 3.6.1.9, 3.6.1.19
   H2O + Deamido-NAD → 2 H+ + AMP + Nicotinate ribonucleotide  (cytosol)
   Genes: k141_41842_255_779

12. Dephospho-CoA nucleotidohydrolase (rxn02176_c0), EC 3.6.1.23, 3.6.1.9, 3.6.1.19
   H2O + Dephospho-CoA → 2 H+ + AMP + Phosphopantetheine  (cytosol)
   Genes: k141_41842_255_779

13. 2'-Deoxyinosine-5'-triphosphate pyrophosphohydrolase (rxn02518_c0), EC 3.6.1.23, 3.6.1.9, 3.6.1.19
   H2O + dITP → 2 H+ + PPi + dIMP  (cytosol)
   Genes: k141_41842_255_779

14. Dinucleotide nucleotidohydrolase (rxn05763_c0), EC 3.6.1.23, 3.6.1.9, 3.6.1.19
   H2O + Dinucleotide → 2 Mononucleotide  (cytosol)
   Genes: k141_41842_255_779

15. inosine triphosphate pyrophosphatase (rxn11771_c0), EC 3.6.1.23, 3.6.1.9, 3.6.1.19
   H2O + 6-Thioinosine-5'-triphosphate → H+ + PPi + 6-Thioinosine 5'-monophosphate  (cytosol)
   Genes: k141_41842_255_779